Pentose and glucuronate interconversions in Homo sapiens
Subsystem of Generic genome-scale metabolic model of Homo sapiens (QuantitativeBiology/ai-hackathon-humangem), a genome-scale metabolic model of Homo sapiens. It holds 16 reactions and 10 genes.

1. xylitol:NADP+ oxidoreductase (MAR04592), EC 1.1.1.21
   D-xylose + H+ + NADPH <=> NADP+ + xylitol  (cytosol)
   Genes: AKR1B1
   Rhea 27448, 27445; KEGG R01431; MetaNetX MNXR146763

2. xylitol:NAD oxidoreductase (MAR04591), EC 1.1.1.15
   NAD+ + xylitol => H+ + L-xylulose + NADH  (cytosol)
   Evidence: PMID 13373783
   Rhea 68100; KEGG R05831; MetaNetX MNXR198170

3. Xylitol:NADP+ 4-oxidoreductase (L-xylulose-forming) (MAR04590), EC 1.1.1.10
   H+ + L-xylulose + NADPH => NADP+ + xylitol  (cytosol)
   Genes: DCXR
   Evidence: PMID 28341, 4397414, 6821187
   Rhea 17027, 17025; KEGG R01904; MetaNetX MNXR198168

4. xylitol:NAD+ 2-oxidoreductase (D-xylulose-forming) (MAR04593), EC 1.1.1.9
   NAD+ + xylitol => D-xylulose + H+ + NADH  (cytosol)
   Genes: SORD
   Rhea 20434, 20433; KEGG R01896; MetaNetX MNXR197796

5. ATP:D-xylulose 5-phosphotransferase (MAR04595), EC 2.7.1.17
   ADP + D-xylulose-5-phosphate + H+ <=> ATP + D-xylulose  (cytosol)
   Genes: XYLB
   Rhea 10964; KEGG R01639; MetaNetX MNXR197794

6. L-arabinitol:NAD+ 4-oxidoreductase (L-xylulose-forming) (MAR08342)
   H+ + L-xylulose + NADH <=> L-arabitol + NAD+  (cytosol)
   Rhea 16381; KEGG R01903; MetaNetX MNXR198146

7. 3-Dehydro-L-gulonate carboxy-lyase (MAR08353)
   3-dehydro-L-gulonate + H+ <=> CO2 + L-xylulose  (cytosol)
   Rhea 11087, 11084; KEGG R01905; MetaNetX MNXR198152

8. D-xylose:NADP+ 1-oxidoreductase (MAR04594), EC 1.1.1.179
   D-xylose + NADP+ => D-xylonolactone + H+ + NADPH  (cytosol)
   Genes: DHDH
   Rhea 22000; KEGG R01430; MetaNetX MNXR132631

9. L-Arabitol:NADP+ 1-oxidoreductase (MAR08341), EC 1.1.1.21, 1.1.1.2
   H+ + L-arabinose + NADPH => L-arabitol + NADP+  (cytosol)
   Genes: AKR7A2 or AKR1B1 or AKR1A1
   Rhea 25229; KEGG R01759; MetaNetX MNXR195657

10. L-gulonate:NADP+ 6-oxidoreductase (MAR08344), EC 1.1.1.19, 1.1.1.2
   glucuronate + H+ + NADPH <=> L-gulonate + NADP+  (endoplasmic reticulum)
   Genes: AKR1A1
   Rhea 14909; KEGG R01481; MetaNetX MNXR132636

11. L-Gulonate:NAD+ 3-oxidoreductase (MAR08352), EC 1.1.1.45
   3-dehydro-L-gulonate + H+ + NADH <=> L-gulonate + NAD+  (cytosol)
   Genes: CRYL1
   Rhea 12892, 12889; KEGG R02640; MetaNetX MNXR100471

12. L-gulonate:NADP+ 6-oxidoreductase (MAR06537), EC 1.1.1.2
   glucuronate + H+ + NADPH <=> L-gulonate + NADP+  (cytosol)
   Genes: AKR1A1
   Evidence: PMID 1748675
   Rhea 14909; KEGG R01481; MetaNetX MNXR132636

13. ATP:D-ribulose 5-phosphotransferase (MAR08726), EC 2.7.1.15
   ATP + D-ribulose => ADP + H+ + ribulose-5-phosphate  (cytosol)
   Genes: RBKS
   Rhea 17601; KEGG R01526; MetaNetX MNXR197755

14. ALG5 dolichyl-phosphate beta-glucosyltransferase (UDP-glucuronate) (MAR08727), EC 2.4.1.117
   H2O + UDP-glucuronate => D-glucuronate 1-phosphate + 2 H+ + UMP  (cytosol)
   Genes: ALG5
   MetaNetX MNXR146680

15. D-glucuronate 1-phosphate hydrolysis (MAR08728)
   D-glucuronate 1-phosphate + H2O => glucuronate + Pi  (cytosol)
   MetaNetX MNXR145150

16. UDP-glucuronate glucuronohydrolase (MAR08729), EC 4.1.1.35
   H2O + UDP-glucuronate => glucuronate + H+ + UDP  (cytosol)
   Rhea 26073; KEGG R08615; MetaNetX MNXR188956

Genes: DCXR, AKR1B1, SORD, DHDH, XYLB, AKR1A1, AKR7A2, CRYL1, RBKS, ALG5